One subsystem of Path2Models BMID000000141393, a genome-scale metabolic model of Acidobacterium capsulatum (strain ATCC 51196 / DSM 11244 / JCM 7670): 2 reactions and 2 genes.
The model assigns no subsystems; reactions are grouped by the KEGG pathway of their KEGG reaction, so a group may be only a fragment of its pathway. Arrows are two-way because the pipeline did not curate directions.

1. 1-hydroxymethylnaphthalene:NAD+ oxidoreductase, EC 1.1.1.1
   H(+) + NADH(2-) + 1-naphthaldehyde <=> (1-naphthyl)methanol + NAD(+)  (intracellular)
   Genes: ACP_0589 or ACP_3493
   KEGG R06917

2. (2-naphthyl)methanol:NAD+ oxidoreductase, EC 1.1.1.1, 1.1.1.90
   H(+) + NADH(2-) + 2-naphthaldehyde <=> (2-naphthyl)methanol + NAD(+)  (intracellular)
   Genes: ACP_0589 or ACP_3493
   KEGG R06927

Genes: ACP_0589, ACP_3493

Subsystem: Naphthalene degradation